A KEGG organism pathway
Organism: Klebsiella aerogenes EA1509E (Prokaryotes > Bacteria > Enterobacteria > Klebsiella)
The steps and any description are KEGG's general ones. This genome's genes are matched to them by orthology.

Genes:
* CCG32975: Peptidyl-prolyl cis-trans isomerase ppiA precursor (EC 5.2.1.8) [K03767; EC 5.2.1.8]

This pathway is Viral life cycle - HIV-1 - Klebsiella aerogenes EA1509E.
KEGG pathway ear03250
Class: Genetic Information Processing > Information processing in viruses
